One subsystem of Model Exported from COBRA Toolbox (hongzhonglu/yeast_GEM_multi_omics_analysis), a genome-scale metabolic model of Saccharomyces cerevisiae S288C: 10 reactions and 10 genes.

reaction | equation | compartment | EC | gene rule | PMID
2-dehydropantoate 2-reductase | 2-dehydropantoate + H+ + NADPH → (R)-pantoate + NADP(+) | cytoplasm | - | PAN5 [YHR063C] | -
pantothenate synthase | (R)-pantoate + ATP + beta-alanine → (R)-pantothenate + AMP + diphosphate + H+ | cytoplasm | - | PAN6 [YIL145C] | -
pantothenate kinase | (R)-pantothenate + ATP → (R)-4'-phosphopantothenic acid + ADP + H+ | cytoplasm | - | CAB1 [YDR531W] | -
phosphopantothenate-cysteine ligase | (R)-4'-phosphopantothenic acid + CTP + L-cysteine → CMP + diphosphate + H+ + N-[(R)-4-phosphonopantothenoyl]-L-cysteine | cytoplasm | - | CAB2 [YIL083C] | -
phosphopantothenoylcysteine decarboxylase | H+ + N-[(R)-4-phosphonopantothenoyl]-L-cysteine → CO2 + pantetheine 4'-phosphate | cytoplasm | - | CAB3 [YKL088W] and SIS2 [YKR072C] and VHS3 [YOR054C] | -
pantetheine-phosphate adenylyltransferase | ATP + H+ + pantetheine 4'-phosphate → 3'-dephospho-CoA + diphosphate | cytoplasm | - | CAB4 [YGR277C] | -
dephospho-CoA kinase | 3'-dephospho-CoA + ATP → ADP + CoA + H+ | cytoplasm | - | CAB5 [YDR196C] | -
3-methyl-2-oxobutanoate hydroxymethyltransferase | 3-methyl-2-oxobutanoate + 5,10-methylenetetrahydrofolate + H2O → 2-dehydropantoate + THF | cytoplasm | - | ECM31 [YBR176W] | -
panthetheine-phosphate adenylyltransferase | ATP + H+ + pantetheine 4'-phosphate → 3'-dephospho-CoA + diphosphate | cytoplasm | - | - | -
dephospho-CoA kinase | 3'-dephospho-CoA + ATP → ADP + CoA + H+ | cytoplasm | - | CAB5 [YDR196C] | -

Genes: PAN5, ECM31, CAB5, CAB4, CAB1, PAN6, CAB2, CAB3, SIS2, VHS3

Subsystem: Pantothenate and coa biosynthesis